# Cationic antimicrobial peptide (CAMP) resistance - Blochmannia endosymbiont of Polyrhachis (Hedomyrma) turneri 675
KEGG pathway bed01503
Organism: Blochmannia endosymbiont of Polyrhachis (Hedomyrma) turneri 675 (Prokaryotes > Bacteria > Enterobacteria > Blochmanniella)
Derived from the reference map by orthology, which does not show that the pathway is active here.
Class: Human Diseases > Drug resistance: antimicrobial

Cationic antimicrobial peptides (CAMPs) play an important role in host defense against microbial infection and are key components of the innate immune response. These are found among all classes of life ranging from prokaryotes to humans. In addition to the natural peptides, thousands of synthetic variants have been produced. CAMPs weaken the integrity of the bacterial inner and outer membranes and subsequently kill bacterial cells. On the other hand, bacteria have developed a number of mechanisms against CAMPs. These resistance mechanisms include decreased affinity to CAMPs by substitution of anionic cell surface constituents with cationic molecules; biosynthesis and crosslinking of cell envelope components; external trapping mechanisms that bind or neutralize the CAMPs by direct secretion of proteins, or the release of CAMPs binding molecules from the host cell surface; membrane efflux pumps; and production of peptidases.

[Interactions and regulation (reference wiring, genes placed by orthology)]
* Key: -> activation, -| inhibition, => induced expression, =| repressed expression, --- binding, -+- dissociation, ..> indirect effect, -/- lost interaction, ... state change.
* lpxA -> KDO2-lipid A

[Genes]
* amiB (BTURN675_074): N-acetylmuramoyl-L-alanine amidase AmiB [K01448; EC 3.5.1.28]
* dsbA (BTURN675_622): thiol:disulfide interchange protein DsbA [K03673; EC 1.8.4.15]
* lpxA (BTURN675_273): Acyl-[acyl-carrier-protein]--UDP-N-acetylglucosamine O-acyltransferase [K00677; EC 2.3.1.129]
